# Biosynthesis of cofactors - Psychroflexus sp. ALD_RP9
KEGG pathway psyd01240
Organism: Psychroflexus sp. ALD_RP9 (Prokaryotes > Bacteria > Bacteroidota > Psychroflexus)
The steps and any description are KEGG's general ones. This genome's genes are matched to them by orthology.
Only part of this genome's gene assignments is listed here.
Class: Pathway map

## Heme biosynthesis, plants and bacteria, glutamate => heme (module M00121, complete in this genome)
1. L-Glutamate => L-Glutamyl-tRNA(Glu). tRNA(Glu) + L-Glutamate + ATP <=> L-Glutamyl-tRNA(Glu) + Diphosphate + AMP (R05578, EC 6.1.1.17). Catalysed by glutamyl-tRNA synthetase: IMZ30_05285.
2. L-Glutamyl-tRNA(Glu) => (S)-4-Amino-5-oxopentanoate. L-Glutamyl-tRNA(Glu) + NADPH + H+ <=> (S)-4-Amino-5-oxopentanoate + tRNA(Glu) + NADP+ (R04109, EC 1.2.1.70). Catalysed by glutamyl-tRNA reductase: hemA (IMZ30_04110).
3. (S)-4-Amino-5-oxopentanoate => 5-Aminolevulinate. 5-Aminolevulinate <=> (S)-4-Amino-5-oxopentanoate (R02272, EC 5.4.3.8). Catalysed by glutamate-1-semialdehyde 2,1-aminomutase: hemL (IMZ30_01965).
4. 5-Aminolevulinate => Porphobilinogen. 2 5-Aminolevulinate <=> Porphobilinogen + 2 H2O (R00036, EC 4.2.1.24). Catalysed by porphobilinogen synthase: hemB (IMZ30_03840).
5. Porphobilinogen => Hydroxymethylbilane. 4 Porphobilinogen + H2O <=> Hydroxymethylbilane + 4 Ammonia (R00084, EC 2.5.1.61). Catalysed by hydroxymethylbilane synthase: hemC (IMZ30_04105).
6. Hydroxymethylbilane => Uroporphyrinogen III. Hydroxymethylbilane <=> Uroporphyrinogen III + H2O (R03165, EC 4.2.1.75). Catalysed by uroporphyrinogen-III synthase: IMZ30_04100, IMZ30_06840.
7. Uroporphyrinogen III => Coproporphyrinogen III. Uroporphyrinogen III <=> Coproporphyrinogen III + 4 CO2 (R03197, EC 4.1.1.37). Catalysed by uroporphyrinogen decarboxylase: hemE (IMZ30_04095).
8. Coproporphyrinogen III => Protoporphyrinogen IX. Coproporphyrinogen III + Oxygen <=> Protoporphyrinogen IX + 2 CO2 + 2 H2O (R03220, EC 1.3.3.3). Catalysed by coproporphyrinogen III oxidase: hemF (IMZ30_05245). Alternatively: Coproporphyrinogen III + 2 S-Adenosyl-L-methionine <=> Protoporphyrinogen IX + 2 CO2 + 2 L-Methionine + 2 5'-Deoxyadenosine (R06895, EC 1.3.98.3). Catalysed by oxygen-independent coproporphyrinogen III oxidase: hemN (IMZ30_01620).
9. Protoporphyrinogen IX => Protoporphyrin. Reaction R03222 or R09489 or R12605.
10. Protoporphyrin => Heme. Protoporphyrin + Fe2+ <=> Heme + 2 H+ (R00310, EC 4.98.1.1). Catalysed by protoporphyrin/coproporphyrin ferrochelatase: hemH (IMZ30_04125).

## Pyrimidine ribonucleotide biosynthesis, UMP => UDP/UTP,CDP/CTP (module M00052, complete in this genome)
1. UMP <=> UDP. ATP + UMP <=> ADP + UDP (R00158, EC 2.7.4.22). Catalysed by uridylate kinase: IMZ30_03495.
2. UDP <=> UTP. ATP + UDP <=> ADP + UTP (R00156, EC 2.7.4.6). Catalysed by nucleoside-diphosphate kinase: IMZ30_00230.
3. UTP => CTP. ATP + UTP + Ammonia <=> ADP + Orthophosphate + CTP (R00571, EC 6.3.4.2). Catalysed by CTP synthase: IMZ30_02645. Alternatively: ATP + UTP + L-Glutamine + H2O <=> ADP + Orthophosphate + CTP + L-Glutamate (R00573, EC 6.3.4.2). Catalysed by CTP synthase: IMZ30_02645.
4. CTP <=> CDP. ATP + CDP <=> ADP + CTP (R00570, EC 2.7.4.6). Catalysed by nucleoside-diphosphate kinase: IMZ30_00230.

## Coenzyme A biosynthesis, pantothenate => CoA (module M00120, complete in this genome)
1. Pantothenate => D-4'-Phosphopantothenate. ATP + Pantothenate <=> ADP + D-4'-Phosphopantothenate (R03018, EC 2.7.1.33). Catalysed by type III pantothenate kinase: IMZ30_05200.
2. D-4'-Phosphopantothenate => (R)-4'-Phosphopantothenoyl-L-cysteine. CTP + D-4'-Phosphopantothenate + L-Cysteine <=> CMP + Diphosphate + (R)-4'-Phosphopantothenoyl-L-cysteine (R04231, EC 6.3.2.5). Catalysed by phosphopantothenoylcysteine decarboxylase / phosphopantothenate---cysteine ligase: coaBC (IMZ30_10100).
3. (R)-4'-Phosphopantothenoyl-L-cysteine => Pantetheine 4'-phosphate. (R)-4'-Phosphopantothenoyl-L-cysteine <=> Pantetheine 4'-phosphate + CO2 (R03269, EC 4.1.1.36). Catalysed by phosphopantothenoylcysteine decarboxylase / phosphopantothenate---cysteine ligase: coaBC.
4. Pantetheine 4'-phosphate => Dephospho-CoA. ATP + Pantetheine 4'-phosphate <=> Diphosphate + Dephospho-CoA (R03035, EC 2.7.7.3). Catalysed by pantetheine-phosphate adenylyltransferase: coaD (IMZ30_01185).
5. Dephospho-CoA => CoA. ATP + Dephospho-CoA <=> ADP + CoA (R00130, EC 2.7.1.24). Catalysed by dephospho-CoA kinase: IMZ30_10135.

## Biotin biosynthesis, pimeloyl-ACP/CoA => biotin (module M00123, complete in this genome)
1. Pimeloyl-[acyl-carrier protein] => 8-Amino-7-oxononanoate. Pimeloyl-[acyl-carrier protein] + L-Alanine <=> 8-Amino-7-oxononanoate + Acyl-carrier protein + CO2 (R10124, EC 2.3.1.47). Catalysed by 8-amino-7-oxononanoate synthase: IMZ30_04855.
2. New starting compound: Pimeloyl-CoA => 8-Amino-7-oxononanoate. Pimeloyl-CoA + L-Alanine <=> 8-Amino-7-oxononanoate + CoA + CO2 (R03210, EC 2.3.1.47). Catalysed by 8-amino-7-oxononanoate synthase: IMZ30_04855.
3. 8-Amino-7-oxononanoate => 7,8-Diaminononanoate. S-Adenosyl-L-methionine + 8-Amino-7-oxononanoate <=> S-Adenosyl-4-methylthio-2-oxobutanoate + 7,8-Diaminononanoate (R03231, EC 2.6.1.62). Catalysed by adenosylmethionine---8-amino-7-oxononanoate aminotransferase: bioA (IMZ30_05130).
4. 7,8-Diaminononanoate => Dethiobiotin. ATP + 7,8-Diaminononanoate + CO2 <=> ADP + Orthophosphate + Dethiobiotin (R03182, EC 6.3.3.3). Catalysed by dethiobiotin synthetase: bioD (IMZ30_05135).
5. Dethiobiotin => Biotin. Dethiobiotin + Sulfur donor + 2 S-Adenosyl-L-methionine + 2 e- + 2 H+ <=> Biotin + 2 L-Methionine + 2 5'-Deoxyadenosine (R01078, EC 2.8.1.6). Catalysed by biotin synthase: bioB (IMZ30_05720).

## Adenine ribonucleotide biosynthesis, IMP => ADP,ATP (module M00049, complete in this genome)
1. IMP => N6-(1,2-Dicarboxyethyl)-AMP. GTP + IMP + L-Aspartate <=> GDP + Orthophosphate + N6-(1,2-Dicarboxyethyl)-AMP (R01135, EC 6.3.4.4). Catalysed by adenylosuccinate synthase: IMZ30_00185.
2. N6-(1,2-Dicarboxyethyl)-AMP => AMP. N6-(1,2-Dicarboxyethyl)-AMP <=> Fumarate + AMP (R01083, EC 4.3.2.2). Catalysed by adenylosuccinate lyase: purB (IMZ30_09780).
3. AMP => ADP. ATP + AMP <=> 2 ADP (R00127, EC 2.7.4.3). Catalysed by adenylate kinase: IMZ30_03820.
4. ADP => ATP. ATP + NDP <=> ADP + Nucleoside triphosphate (R00331, EC 2.7.4.6). Catalysed by nucleoside-diphosphate kinase: IMZ30_00230.

## C1-unit interconversion, prokaryotes (module M00140, complete in this genome)
1. Tetrahydrofolate => 5,10-Methylenetetrahydrofolate. 5,10-Methylenetetrahydrofolate + Glycine + H2O <=> Tetrahydrofolate + L-Serine (R00945, EC 2.1.2.1). Catalysed by glycine hydroxymethyltransferase: IMZ30_01315.
2. 5,10-Methylenetetrahydrofolate <=> 5,10-Methenyltetrahydrofolate. 5,10-Methylenetetrahydrofolate + NADP+ <=> 5,10-Methenyltetrahydrofolate + NADPH (R01220, EC 1.5.1.5). Catalysed by methylenetetrahydrofolate dehydrogenase (NADP+) / methenyltetrahydrofolate cyclohydrolase: IMZ30_02725.
3. 5,10-Methenyltetrahydrofolate <=> 10-Formyltetrahydrofolate. 5,10-Methenyltetrahydrofolate + H2O <=> 10-Formyltetrahydrofolate + H+ (R01655, EC 3.5.4.9). Catalysed by methylenetetrahydrofolate dehydrogenase (NADP+) / methenyltetrahydrofolate cyclohydrolase: IMZ30_02725.
4. 10-Formyltetrahydrofolate => Tetrahydrofolate. Tetrahydrofolate + Formate + ATP <=> ADP + Orthophosphate + 10-Formyltetrahydrofolate (R00943, EC 6.3.4.3). Catalysed by formate--tetrahydrofolate ligase: IMZ30_06310.

## Lipoic acid biosynthesis, plants and bacteria, octanoyl-ACP => dihydrolipoyl-E2/H (module M00881, complete in this genome)
1. Octanoyl-[acp] => [Lipoyl-carrier protein E2]-N6-octanoyl-L-lysine. Octanoyl-[acp] + Lipoyl-carrier protein E2 <=> [Lipoyl-carrier protein E2]-N6-octanoyl-L-lysine + Acyl-carrier protein (R12427, EC 2.3.1.181). Catalysed by lipoyl(octanoyl) transferase: lipB (IMZ30_06050).
2. [Lipoyl-carrier protein E2]-N6-octanoyl-L-lysine => Enzyme N6-(dihydrolipoyl)lysine. [Lipoyl-carrier protein E2]-N6-octanoyl-L-lysine + [Fe-S] cluster scaffold protein carrying a [4Fe-4S]2+ cluster + 2 S-Adenosyl-L-methionine + 2 Reduced [2Fe-2S] ferredoxin + 8 H+ <=> Enzyme N6-(dihydrolipoyl)lysine + [Fe-S] cluster scaffold protein + 2 Hydrogen sulfide + 4 Fe2+ + 2 L-Methionine + 2 5'-Deoxyadenosine + 2 Oxidized [2Fe-2S] ferredoxin (R12423, EC 2.8.1.8). Catalysed by lipoyl synthase: lipA (IMZ30_11040).
3. From the substrate of step 1: Octanoyl-[acp] => [Glycine cleavage system H]-N6-octanoyl-L-lysine. Octanoyl-[acp] + Glycine cleavage system H <=> [Glycine cleavage system H]-N6-octanoyl-L-lysine + Acyl-carrier protein (R12428, EC 2.3.1.181). Catalysed by lipoyl(octanoyl) transferase: lipB.
4. [Glycine cleavage system H]-N6-octanoyl-L-lysine => Dihydrolipoylprotein. [Glycine cleavage system H]-N6-octanoyl-L-lysine + [Fe-S] cluster scaffold protein carrying a [4Fe-4S]2+ cluster + 2 S-Adenosyl-L-methionine + 2 Reduced [2Fe-2S] ferredoxin + 8 H+ <=> Dihydrolipoylprotein + [Fe-S] cluster scaffold protein + 2 Hydrogen sulfide + 4 Fe2+ + 2 L-Methionine + 2 5'-Deoxyadenosine + 2 Oxidized [2Fe-2S] ferredoxin (R12424, EC 2.8.1.8). Catalysed by lipoyl synthase: lipA.

## Riboflavin biosynthesis, plants and bacteria, GTP => riboflavin/FMN/FAD (module M00125, partly present)
1. GTP => 2,5-Diamino-6-(5-phospho-D-ribosylamino)pyrimidin-4(3H)-one. GTP + 4 H2O <=> Formate + 2,5-Diamino-6-(5-phospho-D-ribosylamino)pyrimidin-4(3H)-one + 2 Orthophosphate (R00425, EC 3.5.4.25). Catalysed by 3,4-dihydroxy 2-butanone 4-phosphate synthase / GTP cyclohydrolase II: ribB (IMZ30_10570).
2. 2,5-Diamino-6-(5-phospho-D-ribosylamino)pyrimidin-4(3H)-one => 5-Amino-6-(5'-phosphoribosylamino)uracil. 2,5-Diamino-6-(5-phospho-D-ribosylamino)pyrimidin-4(3H)-one + H2O <=> 5-Amino-6-(5'-phosphoribosylamino)uracil + Ammonia (R03459, EC 3.5.4.26). Catalysed by diaminohydroxyphosphoribosylaminopyrimidine deaminase / 5-amino-6-(5-phosphoribosylamino)uracil reductase: ribD (IMZ30_11970).
3. 5-Amino-6-(5'-phosphoribosylamino)uracil => 5-Amino-6-(5'-phospho-D-ribitylamino)uracil. 5-Amino-6-(5'-phospho-D-ribitylamino)uracil + NADP+ <=> 5-Amino-6-(5'-phosphoribosylamino)uracil + NADPH + H+ (R03458, EC 1.1.1.193). Catalysed by diaminohydroxyphosphoribosylaminopyrimidine deaminase / 5-amino-6-(5-phosphoribosylamino)uracil reductase: ribD.
4. 5-Amino-6-(5'-phospho-D-ribitylamino)uracil => 5-Amino-6-(1-D-ribitylamino)uracil. Reaction R07280.
5. New starting compound: D-Ribulose 5-phosphate => L-3,4-Dihydroxybutan-2-one 4-phosphate. D-Ribulose 5-phosphate <=> L-3,4-Dihydroxybutan-2-one 4-phosphate + Formate (R07281, EC 4.1.99.12). Catalysed by 3,4-dihydroxy 2-butanone 4-phosphate synthase / GTP cyclohydrolase II: ribB.
6. 5-Amino-6-(1-D-ribitylamino)uracil + L-3,4-Dihydroxybutan-2-one 4-phosphate => 6,7-Dimethyl-8-(D-ribityl)lumazine. 5-Amino-6-(1-D-ribitylamino)uracil + L-3,4-Dihydroxybutan-2-one 4-phosphate <=> 6,7-Dimethyl-8-(D-ribityl)lumazine + 2 H2O + Orthophosphate (R04457, EC 2.5.1.78). Catalysed by 6,7-dimethyl-8-ribityllumazine synthase: IMZ30_01785.
7. 6,7-Dimethyl-8-(D-ribityl)lumazine => Riboflavin. 2 6,7-Dimethyl-8-(D-ribityl)lumazine <=> Riboflavin + 5-Amino-6-(1-D-ribitylamino)uracil (R00066, EC 2.5.1.9). Catalysed by riboflavin synthase: IMZ30_06215.
8. Riboflavin => FMN. ATP + Riboflavin <=> ADP + FMN (R00549, EC 2.7.1.26). Catalysed by riboflavin kinase / FMN adenylyltransferase: IMZ30_07015.
9. FMN => FAD. ATP + FMN <=> Diphosphate + FAD (R00161, EC 2.7.7.2). Catalysed by riboflavin kinase / FMN adenylyltransferase: IMZ30_07015.

## Pimeloyl-ACP biosynthesis, BioC-BioH pathway, malonyl-ACP => pimeloyl-ACP (module M00572, partly present)
1. Malonyl-[acyl-carrier protein] => Malonyl-[acp] methyl ester. Reaction R09543.
2. Malonyl-[acp] methyl ester => 3-Ketoglutaryl-[acp] methyl ester. Malonyl-[acp] methyl ester + Malonyl-[acyl-carrier protein] <=> 3-Ketoglutaryl-[acp] methyl ester + CO2 + Acyl-carrier protein (R10115, EC 2.3.1.179, 2.3.1.41). Catalysed by 3-oxoacyl-[acyl-carrier-protein] synthase I: IMZ30_11265; 3-oxoacyl-[acyl-carrier-protein] synthase II: fabF (IMZ30_04565).
3. 3-Ketoglutaryl-[acp] methyl ester => 3-Hydroxyglutaryl-[acp] methyl ester. 3-Ketoglutaryl-[acp] methyl ester + NADPH + H+ <=> 3-Hydroxyglutaryl-[acp] methyl ester + NADP+ (R10116, EC 1.1.1.100). Catalysed by 3-oxoacyl-[acyl-carrier protein] reductase: IMZ30_02235, fabG (IMZ30_11685).
4. 3-Hydroxyglutaryl-[acp] methyl ester => Enoylglutaryl-[acp] methyl ester. 3-Hydroxyglutaryl-[acp] methyl ester <=> Enoylglutaryl-[acp] methyl ester + H2O (R10117, EC 4.2.1.59). Catalysed by 3-hydroxyacyl-[acyl-carrier-protein] dehydratase: IMZ30_11260.
5. Enoylglutaryl-[acp] methyl ester => Glutaryl-[acp] methyl ester. Enoylglutaryl-[acp] methyl ester + NADPH + H+ <=> Glutaryl-[acp] methyl ester + NADP+ (R10118, EC 1.3.1.10). Catalysed by enoyl-[acyl-carrier protein] reductase I: IMZ30_10115.
6. Glutaryl-[acp] methyl ester => 3-Ketopimeloyl-[acp] methyl ester. Glutaryl-[acp] methyl ester + Malonyl-[acyl-carrier protein] <=> 3-Ketopimeloyl-[acp] methyl ester + CO2 + Acyl-carrier protein (R10119, EC 2.3.1.179, 2.3.1.41). Catalysed by 3-oxoacyl-[acyl-carrier-protein] synthase I: IMZ30_11265; 3-oxoacyl-[acyl-carrier-protein] synthase II: fabF.
7. 3-Ketopimeloyl-[acp] methyl ester => 3-Hydroxypimeloyl-[acp] methyl ester. 3-Ketopimeloyl-[acp] methyl ester + NADPH + H+ <=> 3-Hydroxypimeloyl-[acp] methyl ester + NADP+ (R10120, EC 1.1.1.100). Catalysed by 3-oxoacyl-[acyl-carrier protein] reductase: IMZ30_02235, fabG.
8. 3-Hydroxypimeloyl-[acp] methyl ester => Enoylpimeloyl-[acp] methyl ester. 3-Hydroxypimeloyl-[acp] methyl ester <=> Enoylpimeloyl-[acp] methyl ester + H2O (R10121, EC 4.2.1.59). Catalysed by 3-hydroxyacyl-[acyl-carrier-protein] dehydratase: IMZ30_11260.
9. Enoylpimeloyl-[acp] methyl ester => Pimeloyl-[acyl-carrier protein] methyl ester. Enoylpimeloyl-[acp] methyl ester + NADPH + H+ <=> Pimeloyl-[acyl-carrier protein] methyl ester + NADP+ (R10122, EC 1.3.1.10). Catalysed by enoyl-[acyl-carrier protein] reductase I: IMZ30_10115.
10. Pimeloyl-[acyl-carrier protein] methyl ester => Pimeloyl-[acyl-carrier protein]. Reaction R09725.

## Tetrahydrofolate biosynthesis, GTP => THF (module M00126, partly present)
1. GTP => Formamidopyrimidine nucleoside triphosphate. GTP + H2O <=> Formamidopyrimidine nucleoside triphosphate (R00428, EC 3.5.4.16). Catalysed by GTP cyclohydrolase IA: folE (IMZ30_08465), folE (IMZ30_10365).
2. Formamidopyrimidine nucleoside triphosphate => 2,5-Diaminopyrimidine nucleoside triphosphate. Formamidopyrimidine nucleoside triphosphate + H2O <=> 2,5-Diaminopyrimidine nucleoside triphosphate + Formate (R05046, EC 3.5.4.16). Catalysed by GTP cyclohydrolase IA: folE.
3. 2,5-Diaminopyrimidine nucleoside triphosphate <=> 2,5-Diamino-6-(5'-triphosphoryl-3',4'-trihydroxy-2'-oxopentyl)-amino-4-oxopyrimidine (R05048, EC 3.5.4.16). Catalysed by GTP cyclohydrolase IA: folE.
4. 2,5-Diamino-6-(5'-triphosphoryl-3',4'-trihydroxy-2'-oxopentyl)-amino-4-oxopyrimidine => 7,8-Dihydroneopterin 3'-triphosphate. 7,8-Dihydroneopterin 3'-triphosphate + H2O <=> 2,5-Diamino-6-(5'-triphosphoryl-3',4'-trihydroxy-2'-oxopentyl)-amino-4-oxopyrimidine (R04639, EC 3.5.4.16). Catalysed by GTP cyclohydrolase IA: folE.
5. 7,8-Dihydroneopterin 3'-triphosphate => Dihydroneopterin phosphate. Reaction R04638.
6. Dihydroneopterin phosphate => 7,8-Dihydroneopterin. Reaction R04621.
  Alternative to steps 5-6: 7,8-Dihydroneopterin 3'-triphosphate => 7,8-Dihydroneopterin. 7,8-Dihydroneopterin 3'-triphosphate + 3 H2O <=> 7,8-Dihydroneopterin + 3 Orthophosphate (R04620, EC 3.1.3.1). Catalysed by alkaline phosphatase D: IMZ30_00235.
7. 7,8-Dihydroneopterin => 6-(Hydroxymethyl)-7,8-dihydropterin. 7,8-Dihydroneopterin <=> Glycolaldehyde + 6-(Hydroxymethyl)-7,8-dihydropterin (R03504, EC 4.1.2.25). Catalysed by 7,8-dihydroneopterin aldolase/epimerase/oxygenase: folB (IMZ30_03850).
8. 6-(Hydroxymethyl)-7,8-dihydropterin => 6-Hydroxymethyl-7,8-dihydropterin diphosphate. Reaction R03503.
9. From the product of step 7: 6-(Hydroxymethyl)-7,8-dihydropterin => Dihydropteroate. 6-(Hydroxymethyl)-7,8-dihydropterin + 4-Aminobenzoate <=> Dihydropteroate + H2O (R03066, EC 2.5.1.15). Catalysed by dihydropteroate synthase: folP (IMZ30_00590).
10. From the product of step 8: 6-Hydroxymethyl-7,8-dihydropterin diphosphate => Dihydropteroate. 6-Hydroxymethyl-7,8-dihydropterin diphosphate + 4-Aminobenzoate <=> Diphosphate + Dihydropteroate (R03067, EC 2.5.1.15). Catalysed by dihydropteroate synthase: folP.
11. Dihydropteroate => Dihydrofolate. ATP + Dihydropteroate + L-Glutamate <=> ADP + Orthophosphate + Dihydrofolate (R02237, EC 6.3.2.12, 6.3.2.17). Catalysed by dihydrofolate synthase / folylpolyglutamate synthase: IMZ30_03670.
12. Dihydrofolate <=> Tetrahydrofolate. Tetrahydrofolate + NAD+ <=> Dihydrofolate + NADH + H+ (R00936, EC 1.5.1.3). Catalysed by dihydrofolate reductase: IMZ30_02775. Alternatively: Tetrahydrofolate + NADP+ <=> Dihydrofolate + NADPH + H+ (R00939, EC 1.5.1.3). Catalysed by dihydrofolate reductase: IMZ30_02775.

## Menaquinone biosynthesis, chorismate (+ polyprenyl-PP) => menaquinol (module M00116, partly present)
1. Chorismate <=> Isochorismate. Reaction R01717.
2. Isochorismate => 2-Succinyl-5-enolpyruvyl-6-hydroxy-3-cyclohexene-1-carboxylate. Isochorismate + 2-Oxoglutarate <=> 2-Succinyl-5-enolpyruvyl-6-hydroxy-3-cyclohexene-1-carboxylate + CO2 (R08165, EC 2.2.1.9). Catalysed by 2-succinyl-5-enolpyruvyl-6-hydroxy-3-cyclohexene-1-carboxylate synthase: menD (IMZ30_01575).
3. 2-Succinyl-5-enolpyruvyl-6-hydroxy-3-cyclohexene-1-carboxylate => (1R,6R)-6-Hydroxy-2-succinylcyclohexa-2,4-diene-1-carboxylate. Reaction R08166.
4. (1R,6R)-6-Hydroxy-2-succinylcyclohexa-2,4-diene-1-carboxylate => 2-Succinylbenzoate. 2-Succinylbenzoate + H2O <=> (1R,6R)-6-Hydroxy-2-succinylcyclohexa-2,4-diene-1-carboxylate (R04031, EC 4.2.1.113). Catalysed by o-succinylbenzoate synthase: IMZ30_00440.
5. 2-Succinylbenzoate => 2-Succinylbenzoyl-CoA. ATP + 2-Succinylbenzoate + CoA <=> AMP + Diphosphate + 2-Succinylbenzoyl-CoA (R04030, EC 6.2.1.26). Catalysed by o-succinylbenzoate---CoA ligase: IMZ30_00430.
6. 2-Succinylbenzoyl-CoA => 1,4-Dihydroxy-2-naphthoyl-CoA. 2-Succinylbenzoyl-CoA <=> 1,4-Dihydroxy-2-naphthoyl-CoA + H2O (R07263, EC 4.1.3.36). Catalysed by naphthoate synthase: IMZ30_00685.
7. 1,4-Dihydroxy-2-naphthoyl-CoA => 1,4-Dihydroxy-2-naphthoate. 1,4-Dihydroxy-2-naphthoyl-CoA + H2O <=> 1,4-Dihydroxy-2-naphthoate + CoA (R07262, EC 3.1.2.28). Catalysed by 1,4-dihydroxy-2-naphthoyl-CoA hydrolase: IMZ30_01585.
8. 1,4-Dihydroxy-2-naphthoate + all-trans-Polyprenyl diphosphate => Demethylmenaquinol. all-trans-Polyprenyl diphosphate + 1,4-Dihydroxy-2-naphthoate <=> Demethylmenaquinol + Diphosphate + CO2 (R10757, EC 2.5.1.74). Catalysed by 1,4-dihydroxy-2-naphthoate polyprenyltransferase: menA (IMZ30_09775).
9. Demethylmenaquinol => Menaquinol. Demethylmenaquinol + S-Adenosyl-L-methionine <=> Menaquinol + S-Adenosyl-L-homocysteine (R09736, EC 2.1.1.163). Catalysed by demethylmenaquinone methyltransferase / 2-methoxy-6-polyprenyl-1,4-benzoquinol methylase: ubiE (IMZ30_10285).

## NAD biosynthesis, tryptophan => quinolinate => NAD (module M00912, partly present)
1. L-Tryptophan => L-Formylkynurenine. L-Tryptophan + Oxygen <=> L-Formylkynurenine (R00678, EC 1.13.11.11). Catalysed by tryptophan 2,3-dioxygenase: IMZ30_01560.
2. L-Formylkynurenine => L-Kynurenine. Reaction R01959.
3. L-Kynurenine => 3-Hydroxy-L-kynurenine. L-Kynurenine + Oxygen + NADPH + H+ <=> 3-Hydroxy-L-kynurenine + NADP+ + H2O (R01960, EC 1.14.13.9). Catalysed by kynurenine 3-monooxygenase: IMZ30_02220.
4. 3-Hydroxy-L-kynurenine => 3-Hydroxyanthranilate. 3-Hydroxy-L-kynurenine + H2O <=> 3-Hydroxyanthranilate + L-Alanine (R02668, EC 3.7.1.3). Catalysed by kynureninase: kynU (IMZ30_02215).
5. 3-Hydroxyanthranilate => 2-Amino-3-carboxymuconate semialdehyde. 3-Hydroxyanthranilate + Oxygen <=> 2-Amino-3-carboxymuconate semialdehyde (R02665, EC 1.13.11.6). Catalysed by 3-hydroxyanthranilate 3,4-dioxygenase: IMZ30_04280.
6. 2-Amino-3-carboxymuconate semialdehyde => Quinolinate. Quinolinate + H2O <=> 2-Amino-3-carboxymuconate semialdehyde (R04293). Non-enzymatic.
7. Quinolinate => Nicotinate D-ribonucleotide. Nicotinate D-ribonucleotide + Diphosphate + CO2 <=> Quinolinate + 5-Phospho-alpha-D-ribose 1-diphosphate (R03348, EC 2.4.2.19). Catalysed by nicotinate-nucleotide pyrophosphorylase (carboxylating): nadC (IMZ30_11050).
8. Nicotinate D-ribonucleotide => Deamino-NAD+. ATP + Nicotinate D-ribonucleotide <=> Diphosphate + Deamino-NAD+ (R03005, EC 2.7.7.18). Catalysed by nicotinate-nucleotide adenylyltransferase: IMZ30_04060.
9. Deamino-NAD+ => NAD+. ATP + Deamino-NAD+ + Ammonia <=> AMP + Diphosphate + NAD+ (R00189, EC 6.3.1.5). Catalysed by NAD+ synthase: nadE (IMZ30_08545).

## De novo pyrimidine biosynthesis, glutamine (+ PRPP) => UMP (module M00051, partly present)
1. L-Glutamine => Carbamoyl phosphate. 2 ATP + L-Glutamine + HCO3- + H2O <=> 2 ADP + Orthophosphate + L-Glutamate + Carbamoyl phosphate (R00575, EC 6.3.5.5). Catalysed by carbamoyl-phosphate synthase large subunit: carB (IMZ30_10000); carbamoyl-phosphate synthase small subunit: carA (IMZ30_03145).
2. Carbamoyl phosphate => N-Carbamoyl-L-aspartate. Carbamoyl phosphate + L-Aspartate <=> Orthophosphate + N-Carbamoyl-L-aspartate (R01397, EC 2.1.3.2). Catalysed by aspartate carbamoyltransferase catalytic subunit: IMZ30_09920.
3. N-Carbamoyl-L-aspartate => (S)-Dihydroorotate. (S)-Dihydroorotate + H2O <=> N-Carbamoyl-L-aspartate (R01993, EC 3.5.2.3). Catalysed by dihydroorotase: IMZ30_06190, IMZ30_06855, IMZ30_10335.
4. (S)-Dihydroorotate => Orotate. (S)-Dihydroorotate + Quinone <=> Orotate + Hydroquinone (R01868, EC 1.3.5.2). Catalysed by dihydroorotate dehydrogenase: IMZ30_08510.
5. Orotate + 5-Phospho-alpha-D-ribose 1-diphosphate => Orotidine 5'-phosphate. Orotidine 5'-phosphate + Diphosphate <=> Orotate + 5-Phospho-alpha-D-ribose 1-diphosphate (R01870, EC 2.4.2.10). Catalysed by orotate phosphoribosyltransferase: IMZ30_01205.
6. Orotidine 5'-phosphate => UMP. Orotidine 5'-phosphate <=> UMP + CO2 (R00965, EC 4.1.1.23). Catalysed by orotidine-5'-phosphate decarboxylase: pyrF (IMZ30_01065).

## Pantothenate biosynthesis, valine/L-aspartate => pantothenate (module M00119, partly present)
1. L-Valine <=> 3-Methyl-2-oxobutanoic acid. L-Valine + 2-Oxoglutarate <=> 3-Methyl-2-oxobutanoic acid + L-Glutamate (R01214, EC 2.6.1.42). Catalysed by branched-chain amino acid aminotransferase: IMZ30_01000, IMZ30_08120.
2. 3-Methyl-2-oxobutanoic acid => 2-Dehydropantoate. 5,10-Methylenetetrahydrofolate + 3-Methyl-2-oxobutanoic acid + H2O <=> Tetrahydrofolate + 2-Dehydropantoate (R01226, EC 2.1.2.11). Catalysed by 3-methyl-2-oxobutanoate hydroxymethyltransferase: panB (IMZ30_00495).
3. 2-Dehydropantoate => (R)-Pantoate. Reaction R02472.
4. New starting compound: L-Aspartate => beta-Alanine. L-Aspartate <=> beta-Alanine + CO2 (R00489, EC 4.1.1.11). Catalysed by aspartate 1-decarboxylase: IMZ30_03995.
5. (R)-Pantoate + beta-Alanine => Pantothenate. ATP + (R)-Pantoate + beta-Alanine <=> AMP + Diphosphate + Pantothenate (R02473, EC 6.3.2.1). Catalysed by pantoate--beta-alanine ligase: IMZ30_04000.

## Further reactions
  Thiamin monophosphate => Thiamin diphosphate. ATP + Thiamin monophosphate <=> ADP + Thiamin diphosphate (R00617, EC 2.7.4.16). Catalysed by thiamine-monophosphate kinase: thiL (IMZ30_04505).
  2-Methoxy-6-all-trans-polyprenyl-1,4-benzoquinol => 5-Methoxy-2-methyl-3-(all-trans-polyprenyl)benzene-1,4-diol. S-Adenosyl-L-methionine + 2-Methoxy-6-all-trans-polyprenyl-1,4-benzoquinol <=> S-Adenosyl-L-homocysteine + 5-Methoxy-2-methyl-3-(all-trans-polyprenyl)benzene-1,4-diol (R09737, EC 2.1.1.201). Catalysed by demethylmenaquinone methyltransferase / 2-methoxy-6-polyprenyl-1,4-benzoquinol methylase: ubiE.
  Cob(II)yrinate a,c diamide => Adenosyl cobyrinate a,c diamide. 2 ATP + 2 Cob(II)yrinate a,c diamide + [Reduced NADPH---hemoprotein reductase] <=> 2 Triphosphate + 2 Adenosyl cobyrinate a,c diamide + [Oxidized NADPH---hemoprotein reductase] (R12184, EC 2.5.1.17). Catalysed by cob(I)alamin adenosyltransferase: IMZ30_06100.
  Coproporphyrin III => Fe-coproporphyrin III. Fe-coproporphyrin III + 2 H+ <=> Coproporphyrin III + Fe2+ (R11329, EC 4.99.1.9). Catalysed by protoporphyrin/coproporphyrin ferrochelatase: hemH.
  D-Fructose 6-phosphate => D-Mannose 6-phosphate. D-Mannose 6-phosphate <=> D-Fructose 6-phosphate (R00772, EC 5.3.1.8). Catalysed by mannose-6-phosphate isomerase: IMZ30_02105.
  UDP-glucose => UDP-glucuronate. UDP-glucose + H2O + 2 NAD+ <=> UDP-glucuronate + 2 NADH + 2 H+ (R00286, EC 1.1.1.22). Catalysed by UDPglucose 6-dehydrogenase: IMZ30_05520.
  D-Glucuronate => L-Gulonate. L-Gulonate + NADP+ <=> D-Glucuronate + NADPH + H+ (R01481, EC 1.1.1.2). Catalysed by alcohol dehydrogenase (NADP+): IMZ30_01125.
  2-Oxo-3-hydroxy-4-phosphobutanoate <=> O-Phospho-4-hydroxy-L-threonine. O-Phospho-4-hydroxy-L-threonine + 2-Oxoglutarate <=> 2-Oxo-3-hydroxy-4-phosphobutanoate + L-Glutamate (R05085, EC 2.6.1.52). Catalysed by phosphoserine aminotransferase: serC (IMZ30_11575).
  3-Amino-2-oxopropyl phosphate => Pyridoxine phosphate. 3-Amino-2-oxopropyl phosphate + 1-Deoxy-D-xylulose 5-phosphate <=> Pyridoxine phosphate + Orthophosphate + 2 H2O (R05838, EC 2.6.99.2). Catalysed by pyridoxine 5-phosphate synthase: IMZ30_07120.
  Pyridoxine phosphate => Pyridoxal phosphate. Pyridoxine phosphate + Oxygen <=> Hydrogen peroxide + Pyridoxal phosphate (R00278, EC 1.4.3.5). Catalysed by pyridoxamine 5'-phosphate oxidase: IMZ30_02680, pdxH (IMZ30_09935).
  3-Aminopropanal => beta-Alanine. 3-Aminopropanal + NAD+ + H2O <=> beta-Alanine + NADH + H+ (R00904, EC 1.2.1.3). Catalysed by aldehyde dehydrogenase (NAD+): IMZ30_00725.
  8-Amino-7-(carboxyamino)nonanoate => Dethiobiotin. 8-Amino-7-(carboxyamino)nonanoate + ATP <=> Dethiobiotin + ADP + Orthophosphate (R12934, EC 6.3.3.3). Catalysed by dethiobiotin synthetase: bioD.
  Chorismate => 4-Amino-4-deoxychorismate. Chorismate + L-Glutamine <=> 4-Amino-4-deoxychorismate + L-Glutamate (R01716, EC 2.6.1.85). Catalysed by para-aminobenzoate synthetase component I: IMZ30_01215.
  Heme => Heme O. Heme + H2O + trans,trans-Farnesyl diphosphate <=> Heme O + Diphosphate (R07411, EC 2.5.1.141). Catalysed by heme o synthase: cyoE (IMZ30_06670).
  Heme O => Heme A. Heme O + H2O + 2 Acceptor <=> Heme A + 2 Reduced acceptor (R07412, EC 1.17.99.9). Catalysed by heme a synthase: IMZ30_10875.
  GTP => 7,8-Dihydroneopterin 3'-triphosphate. GTP + H2O <=> 7,8-Dihydroneopterin 3'-triphosphate + Formate (R00424, EC 3.5.4.16). Catalysed by GTP cyclohydrolase IA: folE.
  7,8-Dihydroneopterin 3'-triphosphate => 6-Pyruvoyltetrahydropterin. 7,8-Dihydroneopterin 3'-triphosphate <=> 6-Pyruvoyltetrahydropterin + Triphosphate (R04286, EC 4.2.3.12). Catalysed by 6-pyruvoyltetrahydropterin/6-carboxytetrahydropterin synthase: IMZ30_02115, IMZ30_05380.
  NAD+ => NADP+. ATP + NAD+ <=> ADP + NADP+ (R00104, EC 2.7.1.23). Catalysed by NAD+ kinase: IMZ30_07110.
  Dihydrofolate <=> Folate. Dihydrofolate + NAD+ <=> Folate + NADH + H+ (R02235, EC 1.5.1.3). Catalysed by dihydrofolate reductase: IMZ30_02775.
  Folate => Tetrahydrofolate. Tetrahydrofolate + 2 NAD+ <=> Folate + 2 NADH + 2 H+ (R00937, EC 1.5.1.3). Catalysed by dihydrofolate reductase: IMZ30_02775.
  Tetrahydrofolate <=> THF-L-glutamate. ATP + Tetrahydrofolate + L-Glutamate <=> ADP + Orthophosphate + THF-L-glutamate (R00942, EC 6.3.2.17). Catalysed by dihydrofolate synthase / folylpolyglutamate synthase: IMZ30_03670.
  Folate => Tetrahydrofolate. Tetrahydrofolate + 2 NADP+ <=> Folate + 2 NADPH + 2 H+ (R00940, EC 1.5.1.3). Catalysed by dihydrofolate reductase: IMZ30_02775.
  Dihydrofolate <=> Folate. Dihydrofolate + NADP+ <=> Folate + NADPH + H+ (R02236, EC 1.5.1.3). Catalysed by dihydrofolate reductase: IMZ30_02775.
  Enzyme N6-(dihydrolipoyl)lysine <=> Enzyme N6-(lipoyl)lysine. Enzyme N6-(dihydrolipoyl)lysine + NAD+ <=> Enzyme N6-(lipoyl)lysine + NADH + H+ (R07618, EC 1.8.1.4). Catalysed by dihydrolipoyl dehydrogenase: lpdA (IMZ30_00315), lpdA (IMZ30_01890).
  L-Methionine => S-Adenosyl-L-methionine. Orthophosphate + Diphosphate + S-Adenosyl-L-methionine <=> ATP + L-Methionine + H2O (R00177, EC 2.5.1.6). Catalysed by S-adenosylmethionine synthetase: IMZ30_02165.
  Nicotinamide => Nicotinate. Nicotinamide + H2O <=> Nicotinate + Ammonia (R01268, EC 3.5.1.19). Catalysed by nicotinamidase/pyrazinamidase: pncA (IMZ30_05810).
  Nicotinate => Nicotinate D-ribonucleotide. Nicotinate D-ribonucleotide + Diphosphate + ADP + Orthophosphate <=> Nicotinate + 5-Phospho-alpha-D-ribose 1-diphosphate + ATP + H2O + H+ (R01724, EC 6.3.4.21). Catalysed by nicotinate phosphoribosyltransferase: IMZ30_05815.
  Cob(I)alamin => Cobamide coenzyme. ATP + Cob(I)alamin <=> Triphosphate + Cobamide coenzyme (R01492, EC 2.5.1.17). Catalysed by cob(I)alamin adenosyltransferase: IMZ30_06100.
  3-(4-Hydroxyphenyl)pyruvate => Homogentisate. 3-(4-Hydroxyphenyl)pyruvate + Oxygen <=> Homogentisate + CO2 (R02521, EC 1.13.11.27). Catalysed by 4-hydroxyphenylpyruvate dioxygenase: hppD (IMZ30_04310).
  L-Cysteine => [Enzyme]-S-sulfanylcysteine. [Enzyme]-cysteine + L-Cysteine <=> [Enzyme]-S-sulfanylcysteine + L-Alanine (R07460, EC 2.8.1.7). Catalysed by cysteine desulfurase: IMZ30_01910.
  7,8-Dihydrobiopterin => Tetrahydrobiopterin. Tetrahydrobiopterin + NADP+ <=> 7,8-Dihydrobiopterin + NADPH + H+ (R11765, EC 1.5.1.3). Catalysed by dihydrofolate reductase: IMZ30_02775.
  THF-polyglutamate <=> THF-polyglutamate. ATP + THF-polyglutamate(n) + L-Glutamate <=> ADP + Orthophosphate + THF-polyglutamate(n+1) (R04241, EC 6.3.2.17). Catalysed by dihydrofolate synthase / folylpolyglutamate synthase: IMZ30_03670.

## Modules complete in this genome
  Adenine ribonucleotide biosynthesis, IMP => ADP,ATP (M00049)
  Pyrimidine ribonucleotide biosynthesis, UMP => UDP/UTP,CDP/CTP (M00052)
  C1-unit interconversion, prokaryotes (M00140)
  Coenzyme A biosynthesis, pantothenate => CoA (M00120)
  Heme biosynthesis, plants and bacteria, glutamate => heme (M00121)
  Biotin biosynthesis, pimeloyl-ACP/CoA => biotin (M00123)
  Lipoic acid biosynthesis, plants and bacteria, octanoyl-ACP => dihydrolipoyl-E2/H (M00881)
